Transport, extracellular in an organism or community that the file does not name
Subsystem of bin_64_operams (gzampieri/coco_paper), a genome-scale metabolic model of an organism or community that the file does not name. It holds 33 reactions and 21 genes.
The model file names no subsystems; reactions are grouped by the subsystem or pathway that their identifiers have in BiGG, VMH, KEGG or MetaCyc, so a group may be only a fragment of its pathway.

1. Acetaldehyde reversible transport
   Acetaldehyde [extracellular space] <=> Acetaldehyde [cytosol]
   Genes: none (spontaneous)

2. L alanine reversible transport via proton symport
   L-Alanine [extracellular space] + H+ [extracellular space] <=> L-Alanine [cytosol] + H+ [cytosol]
   Genes: bin_64_operams__153_1

3. Alanine-Sodium symporter
   L-Alanine [extracellular space] + Sodium [extracellular space] => L-Alanine [cytosol] + Sodium [cytosol]
   Genes: bin_64_operams__153_1

4. D arabinose reversible transport
   D Arabinose [extracellular space] <=> D Arabinose [cytosol]

5. Benzoate transport (diffusion)
   Benzoate [extracellular space] <=> Benzoate [cytosol]
   Genes: none (spontaneous)

6. Choline transport via proton symport
   Choline [extracellular space] + H+ [extracellular space] <=> Choline [cytosol] + H+ [cytosol]

7. CO2 transporter via diffusion
   CO2 [extracellular space] <=> CO2 [cytosol]
   Genes: none (spontaneous)

8. Carnitine/butyrobetaine antiporter
   Gamma-butyrobetaine [cytosol] + L-Carnitine [extracellular space] => L-Carnitine [cytosol] + Gamma-butyrobetaine [extracellular space]

9. M-diaminopimelic acid ABC transport
   ATP [cytosol] + H2O [cytosol] + Meso-2,6-Diaminoheptanedioate [extracellular space] => Meso-2,6-Diaminoheptanedioate [cytosol] + ADP [cytosol] + H+ [cytosol] + Phosphate [cytosol]

10. Deoxyribose transport via ABC system
   ATP [cytosol] + H2O [cytosol] + Deoxyribose [extracellular space] => ADP [cytosol] + H+ [cytosol] + Phosphate [cytosol] + Deoxyribose [cytosol]
   Genes: bin_64_operams__36_11 and bin_64_operams__87_2 and bin_64_operams__87_3 and bin_64_operams__87_4

11. Fructose transport via PEP:Pyr PTS (f6p generating)
   Phosphoenolpyruvate [cytosol] + D-Fructose [extracellular space] => D-Fructose 6-phosphate [cytosol] + Pyruvate [cytosol]
   Genes: bin_64_operams__3_12 and bin_64_operams__9_40

12. Glyceraldehyde facilitated diffusion
   D-Glyceraldehyde [extracellular space] <=> D-Glyceraldehyde [cytosol]

13. Glycine reversible transport via proton symport
   Glycine [extracellular space] + H+ [extracellular space] <=> Glycine [cytosol] + H+ [cytosol]
   Genes: bin_64_operams__153_1

14. H2O transport via diffusion
   H2O [extracellular space] <=> H2O [cytosol]
   Genes: none (spontaneous)

15. H2St
   Hydrogen sulfide [extracellular space] <=> Hydrogen sulfide [cytosol]
   Genes: none (spontaneous)

16. L-idonate transport via proton symport, reversible, EC 3.6.3
   H+ [extracellular space] + L-Idonate [extracellular space] <=> H+ [cytosol] + L-Idonate [cytosol]
   Genes: bin_64_operams__46_6

17. Potassium reversible transport  via proton symport
   H+ [extracellular space] + Potassium [extracellular space] => H+ [cytosol] + Potassium [cytosol]
   Genes: bin_64_operams__52_3

18. L lactate reversible transport via proton symport
   H+ [extracellular space] + L-Lactate [extracellular space] <=> H+ [cytosol] + L-Lactate [cytosol]

19. Maltopentaose transport via ABC system
   ATP [cytosol] + H2O [cytosol] + Maltopentaose [extracellular space] => ADP [cytosol] + H+ [cytosol] + Maltopentaose [cytosol] + Phosphate [cytosol]
   Genes: bin_64_operams__23_20

20. Maltotetraose transport via ABC system, EC 3.6.3
   ATP [cytosol] + H2O [cytosol] + Maltotetraose [extracellular space] => ADP [cytosol] + H+ [cytosol] + Maltotetraose [cytosol] + Phosphate [cytosol]
   Genes: bin_64_operams__23_20 or bin_64_operams__30_9

21. Nicotinic acid transport
   Nicotinate [extracellular space] => Nicotinate [cytosol]

22. Sodium proton antiporter  HNA is 11
   Sodium [cytosol] + H+ [extracellular space] => H+ [cytosol] + Sodium [extracellular space]
   Genes: bin_64_operams__4_51 or bin_64_operams__4_52 or bin_64_operams__4_53 or bin_64_operams__4_56 or bin_64_operams__4_57 or bin_64_operams__4_58 or (bin_64_operams__4_51 and bin_64_operams__4_53) or (bin_64_operams__4_51 and bin_64_operams__4_57) or (bin_64_operams__4_53 and bin_64_operams__4_57) or (bin_64_operams__4_51 and bin_64_operams__4_53 and bin_64_operams__4_57)

23. Ammonia reversible transport
   Ammonium [extracellular space] <=> Ammonium [cytosol]
   Genes: none (spontaneous)

24. NO transport (diffusion)
   Nitric oxide [extracellular space] <=> Nitric oxide [cytosol]

25. O2 transport  diffusion
   O2 [extracellular space] <=> O2 [cytosol]
   Genes: none (spontaneous)

26. Pantothenate sodium symporter
   Sodium [extracellular space] + (R)-Pantothenate [extracellular space] <=> Sodium [cytosol] + (R)-Pantothenate [cytosol]
   Genes: bin_64_operams__12_10

27. L proline reversible transport via proton symport
   H+ [extracellular space] + L-Proline [extracellular space] <=> H+ [cytosol] + L-Proline [cytosol]
   Genes: bin_64_operams__10_33 or bin_64_operams__43_6

28. Putrescine/ornithine antiporter
   Ornithine [cytosol] + Putrescine [extracellular space] <=> Putrescine [cytosol] + Ornithine [extracellular space]

29. Pyridoxine transport via diffusion
   Pyridoxine [extracellular space] <=> Pyridoxine [cytosol]

30. Spermidine transport out via proton antiport
   Spermidine [cytosol] + H+ [extracellular space] => H+ [cytosol] + Spermidine [extracellular space]

31. Thiamine transport in via proton symport
   H+ [extracellular space] + Thiamin [extracellular space] => H+ [cytosol] + Thiamin [cytosol]

32. Xanthine reversible transport
   Xanthine [extracellular space] <=> Xanthine [cytosol]
   Genes: bin_64_operams__139_1

33. Xanthosine transport in via proton symport
   H+ [extracellular space] + Xanthosine [extracellular space] <=> H+ [cytosol] + Xanthosine [cytosol]

Genes: bin_64_operams__153_1, bin_64_operams__36_11, bin_64_operams__87_2, bin_64_operams__87_3, bin_64_operams__87_4, bin_64_operams__3_12, bin_64_operams__9_40, bin_64_operams__46_6, bin_64_operams__52_3, bin_64_operams__23_20, bin_64_operams__30_9, bin_64_operams__4_51, bin_64_operams__4_52, bin_64_operams__4_53, bin_64_operams__4_56, bin_64_operams__4_57, bin_64_operams__4_58, bin_64_operams__12_10, bin_64_operams__10_33, bin_64_operams__43_6, bin_64_operams__139_1